One subsystem of Lactobacillus kitasatonis DSM 16761 = JCM 1039 (Tjmoutinho/Lactobacillus), a genome-scale metabolic model of Lactobacillus kitasatonis DSM 16761 = JCM 1039: 9 reactions and 8 genes.
The model file names no subsystems; reactions are grouped by the subsystem or pathway that their identifiers have in BiGG, VMH, KEGG or MetaCyc, so a group may be only a fragment of its pathway.

1. alpha,alpha-Trehalose:orthophosphate beta-D-glucosyltransferase, EC 2.4.1.64
   Phosphate + TRHL <-> D-Glucose + beta-D-Glucose 1-phosphate  (cytosol)
   Genes: 1423767_._3_._peg_._745

2. Maltose:phosphate 1-beta-D-glucosyltransferase, EC 2.4.1.8
   Phosphate + Maltose <-> D-Glucose + beta-D-Glucose 1-phosphate  (cytosol)
   Genes: 1423767_._3_._peg_._745

3. Maltodextrin glucosidase (maltotriose), EC 2.4.1.8, 3.2.1.20
   H2O + Amylotriose <-> D-Glucose + Maltose  (cytosol)
   Genes: 1423767_._3_._peg_._743

4. maltose glucohydrolase, EC 3.2.1.20
   H2O + Maltose -> 2 D-Glucose  (cytosol)
   Genes: 1423767_._3_._peg_._743 or 1423767_._3_._peg_._1559

5. beta-D-Glucose 1-phosphate 1,6-phosphomutase, EC 5.4.2.6
   beta-D-Glucose 1-phosphate <-> beta-D-Glucose 6-phosphate  (cytosol)
   Genes: 1423767_._3_._peg_._746 or 1423767_._3_._peg_._746

6. cellobiose glucohydrolase, EC 3.2.1.21
   H2O + CELB -> 2 beta-D-Glucose  (cytosol)
   Genes: 1423767_._3_._peg_._1972 or 1423767_._3_._peg_._483

7. 3-phospho-D-glyceroyl-phosphate:alpha-D-glucose-1-phosphate 6-phosphotransferase, EC 2.7.1.106
   H+ + Glucose-1-phosphate + 1,3-Bisphospho-D-glycerate <-> 3-Phosphoglycerate + alpha-D-glucose-1,6-biphosphate  (cytosol)
   Genes: 1423767_._3_._peg_._107

8. Maltose-6'-phosphate 6-phosphoglucohydrolase, EC 3.2.1.122
   H2O + maltose-6-phosphate -> D-Glucose + D-glucose-6-phosphate  (cytosol)
   Genes: 1423767_._3_._peg_._1078

9. cellobiose glucohydrolase, EC 3.2.1.21, 3.2.1.74
   H2O + CELB -> 2 D-Glucose  (cytosol)
   Genes: 1423767_._3_._peg_._1972 or 1423767_._3_._peg_._483

Genes: 1423767_._3_._peg_._743, 1423767_._3_._peg_._1559, 1423767_._3_._peg_._745, 1423767_._3_._peg_._1972, 1423767_._3_._peg_._483, 1423767_._3_._peg_._107, 1423767_._3_._peg_._746, 1423767_._3_._peg_._1078

Subsystem: Starch and sucrose metabolism